2-methyl-branched fatty acid beta-oxidation in Roseicyclus elongatus
Subsystem of Roseibacterium-elongatum (paromita98/RECONSTRUCTION-OF-GENOME-SCALE-METABOLIC-MODEL), a genome-scale metabolic model of Roseicyclus elongatus. It holds 70 reactions and 9 genes.

1. Succinyl-CoA:acetyl-CoA C-acyltransferase, EC 2.3.1.174
   CoA + 3-Oxoadipyl-CoA -> Acetyl-CoA + Succinyl-CoA  (cytosol)
   Genes: NZ_CP004372_1_2277660_2278862

2. acetyl-CoA:propanoyl-CoA 2-C-acetyltransferase, EC 2.3.1.9, 2.3.1.16
   Acetyl-CoA + Propionyl-CoA <-> CoA + 2-Methylacetoacetyl-CoA  (cytosol)
   Genes: NZ_CP004372_1_2277660_2278862

3. (2S,3S)-3-hydroxy-2-methylbutanoyl-CoA:NAD+ oxidoreductase, EC 1.1.1.178
   NAD + 2-methyl-3-hydroxy-butyryl-CoA <-> H+ + NADH + 2-Methylacetoacetyl-CoA  (cytosol)
   Genes: NZ_CP004372_1_2936573_2935983

4. 3-hydroxy-2-methylbutyryl-CoA-dehydrogenase, EC 1.1.1.178
   NAD + 3-Hydroxy-2-methyl-butyryl-CoA <-> 2 H+ + NADH + 2-Methylacetoacetyl-CoA  (cytosol)
   Genes: NZ_CP004372_1_2936573_2935983

5. butanoyl-CoA:acetyl-CoA C-butanoyltransferase, EC 2.3.1.9, 2.3.1.16
   Acetyl-CoA + Butyryl-CoA <-> CoA + 3-Oxohexanoyl-CoA  (cytosol)
   Genes: NZ_CP004372_1_2277660_2278862

6. (S)-Hydroxyhexanoyl-CoA:NAD+ oxidoreductase, EC 1.1.1.35
   NAD + (S)-Hydroxyhexanoyl-CoA <-> H+ + NADH + 3-Oxohexanoyl-CoA  (cytosol)
   Genes: NZ_CP004372_1_2295859_2297715 or NZ_CP004372_1_3503063_3505222

7. Octanoyl-CoA:acetyl-CoA C-acyltransferase, EC 2.3.1.9, 2.3.1.16
   Acetyl-CoA + Octanoyl-CoA <-> CoA + 3-Oxodecanoyl-CoA  (cytosol)
   Genes: NZ_CP004372_1_2277660_2278862

8. (S)-Hydroxydecanoyl-CoA:NAD+ oxidoreductase, EC 1.1.1.35
   NAD + (S)-Hydroxydecanoyl-CoA <-> H+ + NADH + 3-Oxodecanoyl-CoA  (cytosol)
   Genes: NZ_CP004372_1_2295859_2297715 or NZ_CP004372_1_3503063_3505222

9. myristoyl-CoA:acetylCoA C-myristoyltransferase, EC 2.3.1.9, 2.3.1.16
   Acetyl-CoA + Myristoyl-CoA <-> CoA + 3-Oxopalmitoyl-CoA  (cytosol)
   Genes: NZ_CP004372_1_2277660_2278862

10. (S)-3-Hydroxyhexadecanoyl-CoA:NAD+ oxidoreductase, EC 1.1.1.35
   NAD + (S)-3-Hydroxyhexadecanoyl-CoA <-> H+ + NADH + 3-Oxopalmitoyl-CoA  (cytosol)
   Genes: NZ_CP004372_1_2295859_2297715 or NZ_CP004372_1_3503063_3505222

11. Decanoyl-CoA:acetyl-CoA C-acyltransferase, EC 2.3.1.9, 2.3.1.16
   Acetyl-CoA + Decanoyl-CoA <-> CoA + 3-Oxododecanoyl-CoA  (cytosol)
   Genes: NZ_CP004372_1_2277660_2278862

12. (S)-3-Hydroxydodecanoyl-CoA:NAD+ oxidoreductase, EC 1.1.1.35
   NAD + (S)-3-Hydroxydodecanoyl-CoA <-> H+ + NADH + 3-Oxododecanoyl-CoA  (cytosol)
   Genes: NZ_CP004372_1_2295859_2297715 or NZ_CP004372_1_3503063_3505222

13. Hexanoyl-CoA:acetyl-CoA C-acyltransferase, EC 2.3.1.9, 2.3.1.16
   Acetyl-CoA + Hexanoyl-CoA <-> CoA + 3-Oxooctanoyl-CoA  (cytosol)
   Genes: NZ_CP004372_1_2277660_2278862

14. (S)-Hydroxyoctanoyl-CoA:NAD+ oxidoreductase, EC 1.1.1.35
   NAD + (S)-Hydroxyoctanoyl-CoA <-> H+ + NADH + 3-Oxooctanoyl-CoA  (cytosol)
   Genes: NZ_CP004372_1_2295859_2297715 or NZ_CP004372_1_3503063_3505222

15. rxn03796, EC 2.3.1.9, 2.3.1.16
   CoA + Benzoyl acetyl-CoA <-> H+ + Acetyl-CoA + Benzoyl-CoA  (cytosol)
   Genes: NZ_CP004372_1_2277660_2278862

16. Acyl-CoA:acetyl-CoA C-acyltransferase, EC 2.3.1.9, 2.3.1.16
   Acetyl-CoA + Acyl-CoA <-> CoA + 3-Oxoacyl-CoA  (cytosol)
   Genes: NZ_CP004372_1_2277660_2278862

17. (3S)-3-Hydroxyacyl-CoA:NAD+ oxidoreductase, EC 1.1.1.35
   NAD + (S)-3-Hydroxyacyl-CoA <-> H+ + NADH + 3-Oxoacyl-CoA  (cytosol)
   Genes: NZ_CP004372_1_2295859_2297715 or NZ_CP004372_1_3503063_3505222

18. Lauroyl-CoA:acetyl-CoA C-acyltransferase, EC 2.3.1.9, 2.3.1.16
   Acetyl-CoA + Lauroyl-CoA <-> CoA + 3-Oxotetradecanoyl-CoA  (cytosol)
   Genes: NZ_CP004372_1_2277660_2278862

19. (S)-3-Hydroxytetradecanoyl-CoA:NAD+ oxidoreductase, EC 1.1.1.35
   H+ + NADH + 3-Oxotetradecanoyl-CoA -> NAD + (S)-3-Hydroxytetradecanoyl-CoA  (cytosol)
   Genes: NZ_CP004372_1_2295859_2297715 or NZ_CP004372_1_3503063_3505222

20. (S)-3-Hydroxytetradecanoyl-CoA hydro-lyase, EC 4.2.1.17
   (S)-3-Hydroxytetradecanoyl-CoA <-> H2O + (2E)-Tetradecenoyl-CoA  (cytosol)
   Genes: NZ_CP004372_1_2295820_2297709 or NZ_CP004372_1_3503042_3505219

21. Tetradecanoyl-CoA:(acceptor) 2,3-oxidoreductase, EC 1.3.8.8
   H+ + FAD + Myristoyl-CoA <-> FADH2 + (2E)-Tetradecenoyl-CoA  (cytosol)
   Genes: NZ_CP004372_1_3497864_3499636 or NZ_CP004372_1_656269_654821

22. rxn07681, EC 2.3.1.9, 2.3.1.16
   Acetyl-CoA + OPC6-CoA <-> CoA + 3-Oxo-OPC8-CoA  (cytosol)
   Genes: NZ_CP004372_1_2277660_2278862

23. rxn07680, EC 1.1.1.35
   NAD + 3-Hydroxy-OPC8-CoA <-> H+ + NADH + 3-Oxo-OPC8-CoA  (cytosol)
   Genes: NZ_CP004372_1_2295859_2297715 or NZ_CP004372_1_3503063_3505222

24. rxn07685, EC 2.3.1.9, 2.3.1.16
   Acetyl-CoA + OPC4-CoA <-> CoA + 3-Oxo-OPC6-CoA  (cytosol)
   Genes: NZ_CP004372_1_2277660_2278862

25. rxn07684, EC 1.1.1.35
   NAD + 3-Hydroxy-OPC6-CoA <-> H+ + NADH + 3-Oxo-OPC6-CoA  (cytosol)
   Genes: NZ_CP004372_1_2295859_2297715 or NZ_CP004372_1_3503063_3505222

26. rxn07689, EC 2.3.1.9, 2.3.1.16
   Acetyl-CoA + (+)-7-Isojasmonic acid CoA <-> CoA + 3-Oxo-OPC4-CoA  (cytosol)
   Genes: NZ_CP004372_1_2277660_2278862

27. rxn07688, EC 1.1.1.35
   NAD + 3-Hydroxy-OPC4-CoA <-> H+ + NADH + 3-Oxo-OPC4-CoA  (cytosol)
   Genes: NZ_CP004372_1_2295859_2297715 or NZ_CP004372_1_3503063_3505222

28. rxn07727, EC 2.3.1.9, 2.3.1.16
   Acetyl-CoA + (4Z,7Z,10Z,13Z,16Z,19Z)-Docosahexaenoyl-CoA <-> CoA + (6Z,9Z,12Z,15Z,18Z,21Z)-3-Oxotetracosahexa-6,9,12,15,18,21-enoyl-CoA  (cytosol)
   Genes: NZ_CP004372_1_2277660_2278862

29. rxn07743, EC 2.3.1.9, 2.3.1.16
   Acetyl-CoA + (4Z,7Z,10Z,13Z,16Z)-Docosapentaenoyl-CoA <-> CoA + (6Z,9Z,12Z,15Z,18Z)-3-Oxotetracosapenta-6,9,12,15,18-enoyl-CoA  (cytosol)
   Genes: NZ_CP004372_1_2277660_2278862

30. 7-methyl-3-oxo-6-octenoyl-CoA:acetyl-CoA C-acyltransferase, EC 2.3.1.9, 2.3.1.16
   CoA + 7-Methyl-3-oxo-6-octenoyl-CoA <-> Acetyl-CoA + 5-Methylhex-4-enoyl-CoA  (cytosol)
   Genes: NZ_CP004372_1_2277660_2278862

31. 3-methylcrotonyl-CoA:acetyl-CoA C-acyltransferase, EC 2.3.1.9, 2.3.1.16
   CoA + 5-Methyl-3-oxo-4-hexenoyl-CoA <-> H+ + Acetyl-CoA + Dimethylacryloyl-CoA  (cytosol)
   Genes: NZ_CP004372_1_2277660_2278862

32. 3-Hydroxyisopentyl-CoA hydro-lyase, EC 4.2.1.17
   3-Hydroxyisovaleryl-CoA <-> H2O + H+ + Dimethylacryloyl-CoA  (cytosol)
   Genes: NZ_CP004372_1_2295820_2297709 or NZ_CP004372_1_3503042_3505219

33. Butanoate:CoA ligase (AMP-forming), EC 6.2.1.3
   ATP + CoA + Butyrate -> PPi + H+ + AMP + Butyryl-CoA  (cytosol)
   Genes: NZ_CP004372_1_176448_174988

34. (S)-3-Hydroxybutanoyl-CoA:NAD+ oxidoreductase, EC 1.1.1.35
   NAD + (S)-3-Hydroxybutyryl-CoA <-> H+ + NADH + Acetoacetyl-CoA  (cytosol)
   Genes: NZ_CP004372_1_2295859_2297715 or NZ_CP004372_1_3503063_3505222

35. 3-Hydroxypropionyl-CoA hydro-lyase, EC 4.2.1.17
   3-Hydroxypropanoyl-CoA <-> H2O + Acrylyl-CoA  (cytosol)
   Genes: NZ_CP004372_1_2295820_2297709 or NZ_CP004372_1_3503042_3505219

36. Octanoyl-CoA:oxygen 2-oxidoreductase, EC 1.3.8.8
   H+ + FAD + Octanoyl-CoA <-> FADH2 + (2E)-Octenoyl-CoA  (cytosol)
   Genes: NZ_CP004372_1_3497864_3499636 or NZ_CP004372_1_656269_654821

37. (S)-Hydroxyoctanoyl-CoA hydro-lyase, EC 4.2.1.17
   (S)-Hydroxyoctanoyl-CoA <-> H2O + (2E)-Octenoyl-CoA  (cytosol)
   Genes: NZ_CP004372_1_2295820_2297709 or NZ_CP004372_1_3503042_3505219

38. Lauroyl-CoA:(acceptor) 2,3-oxidoreductase, EC 1.3.8.8
   H+ + FAD + Lauroyl-CoA <-> FADH2 + (2E)-Dodecenoyl-CoA  (cytosol)
   Genes: NZ_CP004372_1_3497864_3499636 or NZ_CP004372_1_656269_654821

39. (S)-3-Hydroxydodecanoyl-CoA hydro-lyase, EC 4.2.1.17
   (S)-3-Hydroxydodecanoyl-CoA <-> H2O + (2E)-Dodecenoyl-CoA  (cytosol)
   Genes: NZ_CP004372_1_2295820_2297709 or NZ_CP004372_1_3503042_3505219

40. (2S,3S)-3-Hydroxy-2-methylbutanoyl-CoA hydro-liase, EC 4.2.1.17
   2-methyl-3-hydroxy-butyryl-CoA <-> H2O + Tiglyl-CoA  (cytosol)
   Genes: NZ_CP004372_1_2295820_2297709 or NZ_CP004372_1_3503042_3505219

41. 2-methyl-branched-chain-acyl-CoA:NAD+ 2-oxidoreductase, EC 1.3.8.5, 1.3.1.52
   H+ + NADH + Tiglyl-CoA -> NAD + 2-Methylbutyryl-CoA  (cytosol)

42. Enoyl-CoA-hydratase-1, EC 4.2.1.17
   H2O + H+ + Tiglyl-CoA <-> 3-Hydroxy-2-methyl-butyryl-CoA  (cytosol)
   Genes: NZ_CP004372_1_2295820_2297709 or NZ_CP004372_1_3503042_3505219

43. (S)-3-Hydroxyisobutyryl-CoA hydro-lyase, EC 4.2.1.17
   H2O + Methacrylyl-CoA <-> (S)-3-Hydroxyisobutyryl-CoA  (cytosol)
   Genes: NZ_CP004372_1_2295820_2297709 or NZ_CP004372_1_3503042_3505219

44. (S)-3-Hydroxyhexadecanoyl-CoA hydro-lyase, EC 4.2.1.17
   (S)-3-Hydroxyhexadecanoyl-CoA <-> H2O + (2E)-Hexadecenoyl-CoA  (cytosol)
   Genes: NZ_CP004372_1_2295820_2297709 or NZ_CP004372_1_3503042_3505219

45. (S)-Hydroxydecanoyl-CoA hydro-lyase, EC 4.2.1.17
   (S)-Hydroxydecanoyl-CoA <-> H2O + (2E)-Decenoyl-CoA  (cytosol)
   Genes: NZ_CP004372_1_2295820_2297709 or NZ_CP004372_1_3503042_3505219

46. Decanoyl-CoA:(acceptor) 2,3-oxidoreductase, EC 1.3.8.8
   H+ + FAD + Decanoyl-CoA <-> FADH2 + (2E)-Decenoyl-CoA  (cytosol)
   Genes: NZ_CP004372_1_3497864_3499636 or NZ_CP004372_1_656269_654821

47. (S)-Hydroxyhexanoyl-CoA hydro-lyase, EC 4.2.1.17
   (S)-Hydroxyhexanoyl-CoA <-> H2O + (2E)-Hexenoyl-CoA  (cytosol)
   Genes: NZ_CP004372_1_2295820_2297709 or NZ_CP004372_1_3503042_3505219

48. Hexanoyl-CoA:(acceptor) 2,3-oxidoreductase, EC 1.3.8.8
   H+ + FAD + Hexanoyl-CoA <-> FADH2 + (2E)-Hexenoyl-CoA  (cytosol)
   Genes: NZ_CP004372_1_3497864_3499636 or NZ_CP004372_1_656269_654821

49. 3alpha,7alpha,24-trihydroxy-5beta-cholestanoyl-CoA:NAD+ oxidoreductase, EC 1.1.1.35
   NAD + 3alpha,7alpha,24-Trihydroxy-5beta-cholestanoyl-CoA <-> H+ + NADH + 3alpha,7alpha-Dihydroxy-5beta-24-oxocholestanoyl-CoA  (cytosol)
   Genes: NZ_CP004372_1_2295859_2297715 or NZ_CP004372_1_3503063_3505222

50. acetyl-CoA C-acyltransferase, putative / 3-ketoacyl-CoA thiolase, putative, EC 2.3.1.9, 2.3.1.16
   CoA + 3alpha,7alpha-Dihydroxy-5beta-24-oxocholestanoyl-CoA -> Propionyl-CoA + Chenodeoxyglycocholoyl-CoA  (cytosol)
   Genes: NZ_CP004372_1_2277660_2278862

51. 3alpha,7alpha,12alpha,24-tetrahydroxy-5beta-cholestanoyl-CoA:NAD+ oxidoreductase, EC 1.1.1.35
   NAD + 3alpha,7alpha,12alpha,24-Tetrahydroxy-5beta-cholestanoyl-CoA <-> H+ + NADH + 3alpha,7alpha,12alpha-Trihydroxy-5beta-24-oxocholestanoyl-CoA  (cytosol)
   Genes: NZ_CP004372_1_2295859_2297715 or NZ_CP004372_1_3503063_3505222

52. 3alpha,7alpha,12alpha,24-tetrahydroxy-5beta-cholestanoyl-CoA:NAD+ oxidoreductase, EC 1.1.1.35
   NAD + (24R,25R)-3alpha,7alpha,12alpha,24-Tetrahydroxy-5beta-cholestan-26- oyl-CoA <-> H+ + NADH + 3alpha,7alpha,12alpha-Trihydroxy-5beta-24-oxocholestanoyl-CoA  (cytosol)
   Genes: NZ_CP004372_1_2295859_2297715 or NZ_CP004372_1_3503063_3505222

53. (3S)-3-Hydroxyacyl-CoA:NAD+ oxidoreductase, EC 1.1.1.35
   NAD + (Hydroxymethylphenyl)succinyl-CoA <-> H+ + NADH + Benzoylsuccinyl-CoA  (cytosol)
   Genes: NZ_CP004372_1_2295859_2297715 or NZ_CP004372_1_3503063_3505222

54. cis-2-Methyl-5-isopropylhexa-2,5-dienoyl-CoA hydro-lyase, EC 4.2.1.17
   H2O + cis-2-Methyl-5-isopropylhexa-2,5-dienoyl-CoA <-> 3-Hydroxy-2,6-dimethyl-5-methylene-heptanoyl-CoA  (cytosol)
   Genes: NZ_CP004372_1_2295820_2297709 or NZ_CP004372_1_3503042_3505219

55. trans-2-Methyl-5-isopropylhexa-2,5-dienoyl-CoA hydro-lyase, EC 4.2.1.17
   H2O + trans-2-Methyl-5-isopropylhexa-2,5-dienoyl-CoA <-> 3-Hydroxy-2,6-dimethyl-5-methylene-heptanoyl-CoA  (cytosol)
   Genes: NZ_CP004372_1_2295820_2297709 or NZ_CP004372_1_3503042_3505219

56. (S)-3-hydroxyacyl-CoA:NAD+ oxidoreductase, EC 1.1.1.35
   H+ + NADH + 3-Oxoadipyl-CoA -> NAD + (3S)-3-Hydroxyadipyl-CoA  (cytosol)
   Genes: NZ_CP004372_1_2295859_2297715 or NZ_CP004372_1_3503063_3505222

57. (3S)-3-hydroxyacyl-CoA hydro-lyase, EC 4.2.1.17
   H2O + 5-Carboxy-2-pentenoyl-CoA <-> H+ + (3S)-3-Hydroxyadipyl-CoA  (cytosol)
   Genes: NZ_CP004372_1_2295820_2297709 or NZ_CP004372_1_3503042_3505219

58. (3S)-3-Hydroxyacyl-CoA hydro-lyase, EC 4.2.1.17
   (S)-3-Hydroxyacyl-CoA <-> H2O + trans-2-Enoyl-CoA  (cytosol)
   Genes: NZ_CP004372_1_2295820_2297709 or NZ_CP004372_1_3503042_3505219

59. (3R)-3-Hydroxyacyl-CoA hydro-lyase, EC 4.2.1.17
   (R)-3-Hydroxyacyl-CoA <-> H2O + cis-2,3-Dehydroacyl-CoA  (cytosol)
   Genes: NZ_CP004372_1_2295820_2297709 or NZ_CP004372_1_3503042_3505219

60. rxn07679, EC 4.2.1.17
   3-Hydroxy-OPC8-CoA <-> H2O + trans-2-Enoyl-OPC8-CoA  (cytosol)
   Genes: NZ_CP004372_1_2295820_2297709 or NZ_CP004372_1_3503042_3505219

61. rxn07683, EC 4.2.1.17
   3-Hydroxy-OPC6-CoA <-> H2O + trans-2-Enoyl-OPC6-CoA  (cytosol)
   Genes: NZ_CP004372_1_2295820_2297709 or NZ_CP004372_1_3503042_3505219

62. rxn07687, EC 4.2.1.17
   3-Hydroxy-OPC4-CoA <-> H2O + trans-2-Enoyl-OPC4-CoA  (cytosol)
   Genes: NZ_CP004372_1_2295820_2297709 or NZ_CP004372_1_3503042_3505219

63. 3-hydroxy-5-methylhex-4-enoyl-CoA hydro-lyase, EC 4.2.1.17
   H2O + (2E)-5-Methylhexa-2,4-dienoyl-CoA <-> 3-Hydroxy-5-methylhex-4-enoyl-CoA  (cytosol)
   Genes: NZ_CP004372_1_2295820_2297709 or NZ_CP004372_1_3503042_3505219

64. 3-hydroxy-5-methylhex-4-enoyl-CoA:NAD+ oxidoreductase, EC 1.1.1.35
   NAD + 3-Hydroxy-5-methylhex-4-enoyl-CoA <-> H+ + NADH + 5-Methyl-3-oxo-4-hexenoyl-CoA  (cytosol)
   Genes: NZ_CP004372_1_2295859_2297715 or NZ_CP004372_1_3503063_3505222

65. 3-hydroxyacyl-CoA dehydratase (3-hydroxyoctadecanoyl-CoA), EC 4.2.1.17
   (S)-3-Hydroxyoctadecanoyl-CoA <-> H2O + (2E)-Octadecenoyl-CoA  (cytosol)
   Genes: NZ_CP004372_1_2295820_2297709 or NZ_CP004372_1_3503042_3505219

66. 3-hydroxyacyl-CoA dehydrogenase (3-oxooctadecanoyl-CoA), EC 1.1.1.35
   NAD + (S)-3-Hydroxyoctadecanoyl-CoA -> H+ + NADH + 3-Oxostearoyl-CoA  (cytosol)
   Genes: NZ_CP004372_1_2295859_2297715 or NZ_CP004372_1_3503063_3505222

67. 3-ketoacyl-CoA thiolase, EC 2.3.1.9, 2.3.1.16
   CoA + 3-Oxostearoyl-CoA -> H+ + Acetyl-CoA + Palmitoyl-CoA  (cytosol)
   Genes: NZ_CP004372_1_2277660_2278862

68. Palmitoyl-CoA:oxygen 2-oxidoreductase, EC 1.3.8.8
   H+ + FAD + Palmitoyl-CoA -> FADH2 + (2E)-Hexadecenoyl-CoA  (cytosol)
   Genes: NZ_CP004372_1_3497864_3499636 or NZ_CP004372_1_656269_654821

69. Enoyl-CoA hydratase, EC 4.2.1.17
   H2O + H+ + Methacrylyl-CoA <-> 3-Hydroxyisobutyryl-CoA  (cytosol)
   Genes: NZ_CP004372_1_2295820_2297709 or NZ_CP004372_1_3503042_3505219

70. 3-Hydroxy-2-methylpropanoate:NAD+ oxidoreductase, EC 1.1.1.35
   NAD + (2R)-3-hydroxy-2-methylpropanoate <-> H+ + NADH + (2S)-2-methyl-3-oxopropanoate  (cytosol)
   Genes: NZ_CP004372_1_2295859_2297715 or NZ_CP004372_1_3503063_3505222

Genes: NZ_CP004372_1_2277660_2278862, NZ_CP004372_1_176448_174988, NZ_CP004372_1_3497864_3499636, NZ_CP004372_1_656269_654821, NZ_CP004372_1_2295859_2297715, NZ_CP004372_1_3503063_3505222, NZ_CP004372_1_2295820_2297709, NZ_CP004372_1_3503042_3505219, NZ_CP004372_1_2936573_2935983